Fatty Acid Metabolism in an organism or community that the file does not name
Subsystem of SRR9206208.asm1 (Gibbons-Lab/2021_microbiome_course_data), a genome-scale metabolic model of an organism or community that the file does not name. It holds 37 reactions and 11 genes.
The model file names no subsystems; reactions are grouped by the subsystem or pathway that their identifiers have in BiGG, VMH, KEGG or MetaCyc, so a group may be only a fragment of its pathway.

- 3 Hydroxy 4Z decenoyl CoA ⇌ 2 trans 4 cis decadienoyl CoA + H2O in the cytosol. 3 hydroxyacyl CoA dehydratase  3 hydroxy  4Z  decenyl CoA, encoded by k141_51_133.
- H2O + Linoleic coenzyme A → Coenzyme A + H+ + Linoleic acid (all cis C18:2) n-6 in the cytosol. Linoleoyl-CoA hydrolase (18:2(9Z,12Z)) (EC 3.1.2.2), no gene assigned.
- ATP + Coenzyme A + Tetradecenoate (n-C14:1) → AMP + Diphosphate + Tetradecenoyl-CoA (n-C14:1CoA) in the cytosol. Fatty acid  CoA ligase  tetradecenoate (EC 6.2.1.3), encoded by k141_15_43 or k141_36_63 or k141_36_93 or k141_3_32.
- ATP + Coenzyme A + Hexanoate (n-C6:0) → AMP + Hexanoyl-CoA (n-C6:0CoA) + Diphosphate in the cytosol. Fatty acid  CoA ligase  hexanoate, encoded by k141_36_93.
- ATP [cytosol] + Coenzyme A [cytosol] + H+ [periplasm] + Heptanoate [periplasm] → AMP [cytosol] + H+ [cytosol] + Heptanoyl-COA [cytosol] + Diphosphate [cytosol]. Fatty acid  CoA ligase  heptanoate transport via vectoral Co A coupling, encoded by k141_102_70 or k141_36_93.
- Flavin adenine dinucleotide oxidized + Heptanoyl-COA + 2 H+ ⇌ Flavin adenine dinucleotide reduced + Hep 2 enoyl CoA in the cytosol. Acyl CoA dehydrogenase  heptanoyl CoA, no gene assigned.
- H2O + Heptanoyl-COA → Coenzyme A + H+ + Heptanoate in the cytosol. Fatty acid CoA thioesterase  heptanoate, no gene assigned.
- ATP + Coenzyme A + Heptanoate → AMP + Heptanoyl-COA + Diphosphate in the cytosol. Acyl-CoA synthetase (7:0), encoded by k141_36_93 or k141_3_32.
- ATP [cytosol] + Coenzyme A [cytosol] + H+ [periplasm] + 10 Phenyldecanoic acid [periplasm] → AMP [cytosol] + H+ [cytosol] + Phenyl Decanoyl CoA Phe C100CoA [cytosol] + Diphosphate [cytosol]. Fatty acid  CoA ligase  Phenyl decanoate transport via vectoral Co A coupling, encoded by k141_102_70 or k141_36_93.
- Flavin adenine dinucleotide oxidized + Phenyl Decanoyl CoA Phe C100CoA + 2 H+ ⇌ Flavin adenine dinucleotide reduced + Phenyl deca 2 enoyl CoA in the cytosol. Acyl CoA dehydrogenase  Phenyldecanoyl CoA, encoded by k141_52_34.
- ATP [cytosol] + Coenzyme A [cytosol] + H+ [periplasm] + 5 phenylvaleric acid [periplasm] → AMP [cytosol] + H+ [cytosol] + Diphosphate [cytosol] + Phenyl Pentanoyl CoA Phe C50CoA [cytosol]. Fatty acid  CoA ligase  Phenyl pentanoate transport via vectoral Co A coupling, encoded by k141_102_70 or k141_36_93.
- Flavin adenine dinucleotide oxidized + Phenyl Pentanoyl CoA Phe C50CoA + 2 H+ ⇌ Flavin adenine dinucleotide reduced + Phenyl pent 2 enoyl CoA in the cytosol. Acyl CoA dehydrogenase  Phenylpentanoyl CoA, encoded by k141_52_34.
- ATP [cytosol] + Coenzyme A [cytosol] + H+ [periplasm] + 6 Phenylhexanoic acid [periplasm] → AMP [cytosol] + H+ [cytosol] + Phenyl Hexanoyl CoA Phe C160CoA [cytosol] + Diphosphate [cytosol]. Fatty acid  CoA ligase  Phenyl hexanoate transport via vectoral Co A coupling, encoded by k141_102_70 or k141_36_93.
- Flavin adenine dinucleotide oxidized + Phenyl Hexanoyl CoA Phe C160CoA + 2 H+ ⇌ Flavin adenine dinucleotide reduced + Phenyl hexa 2 enoyl CoA in the cytosol. Acyl CoA dehydrogenase  Phenylhexanoyl CoA, encoded by k141_52_34.
- ATP [cytosol] + Coenzyme A [cytosol] + H+ [periplasm] + 7 Phenylheptanoic acid [periplasm] → AMP [cytosol] + H+ [cytosol] + Phenyl Heptanoyl CoA Phe C70CoA [cytosol] + Diphosphate [cytosol]. Fatty acid  CoA ligase  Phenyl heptanoate transport via vectoral Co A coupling, encoded by k141_102_70 or k141_36_93.
- Flavin adenine dinucleotide oxidized + Phenyl Heptanoyl CoA Phe C70CoA + 2 H+ ⇌ Flavin adenine dinucleotide reduced + Phenyl hepta 2 enoyl CoA in the cytosol. Acyl CoA dehydrogenase  Phenylheptanoyl CoA, encoded by k141_52_34.
- ATP [cytosol] + Coenzyme A [cytosol] + H+ [periplasm] + 8 Phenyloctanoic acid [periplasm] → AMP [cytosol] + H+ [cytosol] + Phenyl Octanoyl CoA Phe C80CoA [cytosol] + Diphosphate [cytosol]. Fatty acid  CoA ligase  Phenyl octanoate transport via vectoral Co A coupling, encoded by k141_102_70 or k141_36_93.
- Flavin adenine dinucleotide oxidized + Phenyl Octanoyl CoA Phe C80CoA + 2 H+ ⇌ Flavin adenine dinucleotide reduced + Phenyl octa 2 enoyl CoA in the cytosol. Acyl CoA dehydrogenase  Phenyloctanoyl CoA, encoded by k141_52_34.
- ATP [cytosol] + Coenzyme A [cytosol] + H+ [periplasm] + 9 Phenylnonanoic acid [periplasm] → AMP [cytosol] + H+ [cytosol] + Phenyl nonanoyl CoA Phe C90CoA [cytosol] + Diphosphate [cytosol]. Fatty acid  CoA ligase  Phenyl nonanoate transport via vectoral Co A coupling, encoded by k141_102_70 or k141_36_93.
- Flavin adenine dinucleotide oxidized + Phenyl nonanoyl CoA Phe C90CoA + 2 H+ ⇌ Flavin adenine dinucleotide reduced + Phenyl nona 2 enoyl CoA in the cytosol. Acyl CoA dehydrogenase  Phenylnonanoyl CoA, encoded by k141_52_34.
- 3 Hydroxy 4Z decenoyl CoA + Nicotinamide adenine dinucleotide → 3 oxo 4Z decenoyl CoA + H+ + Nicotinamide adenine dinucleotide - reduced in the cytosol. 3 hydroxyacyl CoA dehydrogenase  3 oxo  4Z  decenyl CoA, no gene assigned.
- H2O + Vaccenyl coenzyme A → Coenzyme A + H+ + Vaccenic acid in the cytosol. Palmitoyl Coenzyme A Hydrolase, no gene assigned.
- H+ + Malonyl CoA → Acetyl-CoA + CO2 in the cytosol. Malonyl-CoA Decarboxylase cytoplasmic (EC 4.1.1.9), encoded by k141_37_17 and k141_88_37.
- Acetyl-CoA + 8 H+ + 3 Malonyl CoA + 6 Nicotinamide adenine dinucleotide phosphate - reduced → 3 CO2 + 4 Coenzyme A + 2 H2O + 6 Nicotinamide adenine dinucleotide phosphate + Octanoate (n-C8:0) in the cytosol. Fatty acid synthase  n C80   lumped reaction (EC 2.3.1.85), encoded by k141_102_53.
- 3 H+ + Malonyl CoA + 2 Nicotinamide adenine dinucleotide phosphate - reduced + Octanoate (n-C8:0) → CO2 + Coenzyme A + Decanoate (n-C10:0) + H2O + 2 Nicotinamide adenine dinucleotide phosphate in the cytosol. Fatty acid synthase  n C100 (EC 2.3.1.85), encoded by k141_102_53.
- Decanoate (n-C10:0) + 3 H+ + Malonyl CoA + 2 Nicotinamide adenine dinucleotide phosphate - reduced → CO2 + Coenzyme A + Dodecanoate (n-C12:0) + H2O + 2 Nicotinamide adenine dinucleotide phosphate in the cytosol. Fatty acid synthase  n C120 (EC 2.3.1.85), encoded by k141_102_53.
- Dodecanoate (n-C12:0) + 3 H+ + Malonyl CoA + 2 Nicotinamide adenine dinucleotide phosphate - reduced → CO2 + Coenzyme A + H2O + 2 Nicotinamide adenine dinucleotide phosphate + Tetradecanoate (n-C14:0) in the cytosol. Fatty acid synthase  n C140 (EC 2.3.1.85), encoded by k141_102_53 or k141_48_402.
- 3 H+ + Malonyl CoA + 2 Nicotinamide adenine dinucleotide phosphate - reduced + Tetradecanoate (n-C14:0) → CO2 + Coenzyme A + H2O + Hexadecanoate (n-C16:0) + 2 Nicotinamide adenine dinucleotide phosphate in the cytosol. Fatty acid synthase  n C160 (EC 2.3.1.85), encoded by k141_102_53.
- 3 H+ + Hexadecanoate (n-C16:0) + Malonyl CoA + 2 Nicotinamide adenine dinucleotide phosphate - reduced → CO2 + Coenzyme A + H2O + 2 Nicotinamide adenine dinucleotide phosphate + Octadecanoate (n-C18:0) in the cytosol. Fatty acid synthase  n C180 (EC 2.3.1.85), encoded by k141_102_53.
- 4 H+ + Hexadecanoate (n-C16:0) + Malonyl CoA + 3 Nicotinamide adenine dinucleotide phosphate - reduced + O2 → CO2 + Coenzyme A + 3 H2O + 3 Nicotinamide adenine dinucleotide phosphate + Octadecenoate (n-C18:1) in the cytosol. Fatty acid synthase  n C181, encoded by k141_102_53.
- 4 H+ + Malonyl CoA + 3 Nicotinamide adenine dinucleotide phosphate - reduced + O2 + Tetradecanoate (n-C14:0) → CO2 + Coenzyme A + 3 H2O + Hexadecenoate (n-C16:1) + 3 Nicotinamide adenine dinucleotide phosphate in the cytosol. Fatty acid synthase  n C161, encoded by k141_102_53.
- ATP + 8 Coenzyme A + 6 Flavin adenine dinucleotide oxidized + 7 H2O + Hexadecenoate (n-C16:1) + 7 Nicotinamide adenine dinucleotide → 8 Acetyl-CoA + AMP + 6 Flavin adenine dinucleotide reduced + 7 H+ + 7 Nicotinamide adenine dinucleotide - reduced + Diphosphate in the cytosol. FAO11, no gene assigned.
- ATP + Coenzyme A + Dodecanoate (n-C12:0) → AMP + Dodecanoyl-CoA (n-C12:0CoA) + Diphosphate in the cytosol. Long-Chain-Fatty-Acid Coenzyme A Ligase, encoded by k141_15_43 or k141_36_63 or k141_36_93 or k141_3_32.
- H2O + Pentanoyl-CoA → Coenzyme A + H+ + Pentanoate in the cytosol. Fatty acid CoA thioesterase  pentanoate, no gene assigned.
- ATP + Coenzyme A + Pentanoate → AMP + Diphosphate + Pentanoyl-CoA in the cytosol. Fatty acid  CoA ligase  pentanoate, encoded by k141_36_93.
- H2O + Nonanoyl CoA → Coenzyme A + H+ + Nonanoate in the cytosol. Fatty acid CoA thioesterase  nonanoate, no gene assigned.
- ATP + Coenzyme A + Nonanoate → AMP + Nonanoyl CoA + Diphosphate in the cytosol. Fatty acid  CoA ligase  nonanoic acid, encoded by k141_36_93.

Genes: k141_52_34, k141_51_133, k141_15_43, k141_36_63, k141_36_93, k141_3_32, k141_102_70, k141_102_53, k141_48_402, k141_37_17, k141_88_37